A KEGG organism pathway
Organism: Desulfitobacterium dehalogenans (Prokaryotes > Bacteria > Clostridia > Desulfitobacterium) (part 1 of 2)
The steps and any description are KEGG's general ones. This genome's genes are matched to them by orthology.

## Reaction sequence 1
(1) Pyruvate <=> (S)-2-Acetolactate. (S)-2-Acetolactate + CO2 <=> 2 Pyruvate (R00226, EC 2.2.1.6). Catalysed by acetolactate synthase I/II/III large subunit: Desde_1142, Desde_1974, Desde_3032; acetolactate synthase I/III small subunit: Desde_1975, Desde_3031.
(2) (S)-2-Acetolactate <=> 3-Hydroxy-3-methyl-2-oxobutanoic acid (R05071, EC 1.1.1.86). Catalysed by ketol-acid reductoisomerase: Desde_1976.
(3) 3-Hydroxy-3-methyl-2-oxobutanoic acid <=> (R)-2,3-Dihydroxy-3-methylbutanoate. (R)-2,3-Dihydroxy-3-methylbutanoate + NADP+ <=> 3-Hydroxy-3-methyl-2-oxobutanoic acid + NADPH + H+ (R04440, EC 1.1.1.86). Catalysed by ketol-acid reductoisomerase: Desde_1976.
Alternative to steps 2-3: (S)-2-Acetolactate => (R)-2,3-Dihydroxy-3-methylbutanoate. (R)-2,3-Dihydroxy-3-methylbutanoate + NADP+ <=> (S)-2-Acetolactate + NADPH + H+ (R04439, EC 1.1.1.86). Catalysed by ketol-acid reductoisomerase: Desde_1976.
(4) (R)-2,3-Dihydroxy-3-methylbutanoate <=> 3-Methyl-2-oxobutanoic acid. (R)-2,3-Dihydroxy-3-methylbutanoate <=> 3-Methyl-2-oxobutanoic acid + H2O (R04441, EC 4.2.1.9). Catalysed by dihydroxy-acid dehydratase: Desde_1973.
(5) 3-Methyl-2-oxobutanoic acid <=> L-Valine. L-Valine + 2-Oxoglutarate <=> 3-Methyl-2-oxobutanoic acid + L-Glutamate (R01214, EC 2.6.1.42). Catalysed by branched-chain amino acid aminotransferase: Desde_1972.
(6) New starting compound: 2-Oxobutanoate <=> (S)-2-Aceto-2-hydroxybutanoate. Pyruvate + 2-Oxobutanoate <=> (S)-2-Aceto-2-hydroxybutanoate + CO2 (R08648, EC 2.2.1.6). Catalysed by acetolactate synthase I/II/III large subunit: Desde_1142, Desde_1974, Desde_3032; acetolactate synthase I/III small subunit: Desde_1975, Desde_3031.
(7) (S)-2-Aceto-2-hydroxybutanoate <=> (R)-3-Hydroxy-3-methyl-2-oxopentanoate (R05069, EC 1.1.1.86). Catalysed by ketol-acid reductoisomerase: Desde_1976.
(8) (R)-3-Hydroxy-3-methyl-2-oxopentanoate <=> (R)-2,3-Dihydroxy-3-methylpentanoate. (R)-2,3-Dihydroxy-3-methylpentanoate + NADP+ <=> (R)-3-Hydroxy-3-methyl-2-oxopentanoate + NADPH + H+ (R05068, EC 1.1.1.86). Catalysed by ketol-acid reductoisomerase: Desde_1976.
(9) (R)-2,3-Dihydroxy-3-methylpentanoate <=> (S)-3-Methyl-2-oxopentanoic acid. (R)-2,3-Dihydroxy-3-methylpentanoate <=> (S)-3-Methyl-2-oxopentanoic acid + H2O (R05070, EC 4.2.1.9). Catalysed by dihydroxy-acid dehydratase: Desde_1973.
(10) (S)-3-Methyl-2-oxopentanoic acid <=> L-Isoleucine. L-Isoleucine + 2-Oxoglutarate <=> (S)-3-Methyl-2-oxopentanoic acid + L-Glutamate (R02199, EC 2.6.1.42). Catalysed by branched-chain amino acid aminotransferase: Desde_1972.

## Reaction sequence 2
(1) 5-Phospho-alpha-D-ribose 1-diphosphate <=> 1-(5-Phospho-D-ribosyl)-ATP. 1-(5-Phospho-D-ribosyl)-ATP + Diphosphate <=> ATP + 5-Phospho-alpha-D-ribose 1-diphosphate (R01071, EC 2.4.2.17). Catalysed by ATP phosphoribosyltransferase: Desde_1392; ATP phosphoribosyltransferase regulatory subunit: Desde_1382.
(2) 1-(5-Phospho-D-ribosyl)-ATP <=> Phosphoribosyl-AMP. 1-(5-Phospho-D-ribosyl)-ATP + H2O <=> Phosphoribosyl-AMP + Diphosphate (R04035, EC 3.6.1.31). Catalysed by phosphoribosyl-AMP cyclohydrolase / phosphoribosyl-ATP pyrophosphohydrolase: Desde_1399.
(3) Phosphoribosyl-AMP <=> 5-(5-Phospho-D-ribosylaminoformimino)-1-(5-phosphoribosyl)-imidazole-4-carboxamide. Phosphoribosyl-AMP + H2O <=> 5-(5-Phospho-D-ribosylaminoformimino)-1-(5-phosphoribosyl)-imidazole-4-carboxamide (R04037, EC 3.5.4.19). Catalysed by phosphoribosyl-AMP cyclohydrolase / phosphoribosyl-ATP pyrophosphohydrolase: Desde_1399.
(4) 5-(5-Phospho-D-ribosylaminoformimino)-1-(5-phosphoribosyl)-imidazole-4-carboxamide <=> N-(5'-Phospho-D-1'-ribulosylformimino)-5-amino-1-(5''-phospho-D-ribosyl)-4-imidazolecarboxamide (R04640, EC 5.3.1.16). Catalysed by phosphoribosylformimino-5-aminoimidazole carboxamide ribotide isomerase: Desde_1397.
(5) N-(5'-Phospho-D-1'-ribulosylformimino)-5-amino-1-(5''-phospho-D-ribosyl)-4-imidazolecarboxamide <=> D-erythro-1-(Imidazol-4-yl)glycerol 3-phosphate. N-(5'-Phospho-D-1'-ribulosylformimino)-5-amino-1-(5''-phospho-D-ribosyl)-4-imidazolecarboxamide + L-Glutamine <=> D-erythro-1-(Imidazol-4-yl)glycerol 3-phosphate + 1-(5'-Phosphoribosyl)-5-amino-4-imidazolecarboxamide + L-Glutamate (R04558, EC 4.3.2.10). Catalysed by imidazole glycerol-phosphate synthase subunit HisF: Desde_1398; imidazole glycerol-phosphate synthase subunit HisH: Desde_1396.
(6) D-erythro-1-(Imidazol-4-yl)glycerol 3-phosphate <=> 3-(Imidazol-4-yl)-2-oxopropyl phosphate. D-erythro-1-(Imidazol-4-yl)glycerol 3-phosphate <=> 3-(Imidazol-4-yl)-2-oxopropyl phosphate + H2O (R03457, EC 4.2.1.19). Catalysed by imidazoleglycerol-phosphate dehydratase: Desde_1395.
(7) 3-(Imidazol-4-yl)-2-oxopropyl phosphate <=> L-Histidinol phosphate. L-Histidinol phosphate + 2-Oxoglutarate <=> 3-(Imidazol-4-yl)-2-oxopropyl phosphate + L-Glutamate (R03243, EC 2.6.1.9). Catalysed by histidinol-phosphate aminotransferase: Desde_1394.
(8) L-Histidinol phosphate <=> L-Histidinol. L-Histidinol phosphate + H2O <=> L-Histidinol + Orthophosphate (R03013, EC 3.1.3.15). Catalysed by histidinol-phosphatase (PHP family): Desde_0873, Desde_1654, Desde_3472.
(9) L-Histidinol <=> L-Histidinal. L-Histidinol + NAD+ <=> L-Histidinal + NADH + H+ (R03012, EC 1.1.1.23). Catalysed by histidinol dehydrogenase: Desde_1393.
(10) L-Histidinal <=> L-Histidine. L-Histidinal + H2O + NAD+ <=> L-Histidine + NADH + H+ (R01163, EC 1.1.1.23). Catalysed by histidinol dehydrogenase: Desde_1393.

## Reaction sequence 3
(1) L-Aspartate <=> 4-Phospho-L-aspartate. ATP + L-Aspartate <=> ADP + 4-Phospho-L-aspartate (R00480, EC 2.7.2.4). Catalysed by aspartate kinase: Desde_2711, Desde_3066.
(2) 4-Phospho-L-aspartate <=> L-Aspartate 4-semialdehyde. L-Aspartate 4-semialdehyde + Orthophosphate + NADP+ <=> 4-Phospho-L-aspartate + NADPH + H+ (R02291, EC 1.2.1.11). Catalysed by aspartate-semialdehyde dehydrogenase: Desde_3067.
(3) L-Aspartate 4-semialdehyde <=> (2S,4S)-4-Hydroxy-2,3,4,5-tetrahydrodipicolinate. L-Aspartate 4-semialdehyde + Pyruvate <=> (2S,4S)-4-Hydroxy-2,3,4,5-tetrahydrodipicolinate + H2O (R10147, EC 4.3.3.7). Catalysed by 4-hydroxy-tetrahydrodipicolinate synthase: Desde_0758, Desde_3065.
(4) (2S,4S)-4-Hydroxy-2,3,4,5-tetrahydrodipicolinate <=> 2,3,4,5-Tetrahydrodipicolinate. 2,3,4,5-Tetrahydrodipicolinate + NAD+ + H2O <=> (2S,4S)-4-Hydroxy-2,3,4,5-tetrahydrodipicolinate + NADH + H+ (R04198, EC 1.17.1.8). Catalysed by 4-hydroxy-tetrahydrodipicolinate reductase: Desde_3070. Alternatively: 2,3,4,5-Tetrahydrodipicolinate + NADP+ + H2O <=> (2S,4S)-4-Hydroxy-2,3,4,5-tetrahydrodipicolinate + NADPH + H+ (R04199, EC 1.17.1.8). Catalysed by 4-hydroxy-tetrahydrodipicolinate reductase: Desde_3070.
(5) 2,3,4,5-Tetrahydrodipicolinate <=> LL-2,6-Diaminoheptanedioate. LL-2,6-Diaminoheptanedioate + 2-Oxoglutarate <=> 2,3,4,5-Tetrahydrodipicolinate + L-Glutamate + H2O (R07613, EC 2.6.1.83). Catalysed by LL-diaminopimelate aminotransferase: Desde_2567, Desde_3918.
(6) LL-2,6-Diaminoheptanedioate <=> meso-2,6-Diaminoheptanedioate (R02735, EC 5.1.1.7). Catalysed by diaminopimelate epimerase: Desde_3348.
(7) meso-2,6-Diaminoheptanedioate <=> L-Lysine. meso-2,6-Diaminoheptanedioate <=> L-Lysine + CO2 (R00451, EC 4.1.1.20). Catalysed by diaminopimelate decarboxylase: Desde_4169.

## Reaction sequence 4
(1) Chorismate <=> Anthranilate. Chorismate + Ammonia <=> Anthranilate + Pyruvate + H2O (R00985, EC 4.1.3.27). Catalysed by anthranilate synthase component I: Desde_3749; anthranilate synthase component II: Desde_3750. Alternatively: Chorismate + L-Glutamine <=> Anthranilate + Pyruvate + L-Glutamate (R00986, EC 4.1.3.27). Catalysed by anthranilate synthase component I: Desde_3749; anthranilate synthase component II: Desde_3750.
(2) Anthranilate <=> N-(5-Phospho-D-ribosyl)anthranilate. N-(5-Phospho-D-ribosyl)anthranilate + Diphosphate <=> Anthranilate + 5-Phospho-alpha-D-ribose 1-diphosphate (R01073, EC 2.4.2.18). Catalysed by anthranilate phosphoribosyltransferase: Desde_3746.
(3) N-(5-Phospho-D-ribosyl)anthranilate <=> 1-(2-Carboxyphenylamino)-1-deoxy-D-ribulose 5-phosphate (R03509, EC 5.3.1.24). Catalysed by phosphoribosylanthranilate isomerase: Desde_3745.
(4) 1-(2-Carboxyphenylamino)-1-deoxy-D-ribulose 5-phosphate <=> Indoleglycerol phosphate. 1-(2-Carboxyphenylamino)-1-deoxy-D-ribulose 5-phosphate <=> Indoleglycerol phosphate + CO2 + H2O (R03508, EC 4.1.1.48). Catalysed by indole-3-glycerol phosphate synthase: Desde_3744.
(5) Indoleglycerol phosphate <=> L-Tryptophan. L-Serine + Indoleglycerol phosphate <=> L-Tryptophan + D-Glyceraldehyde 3-phosphate + H2O (R02722, EC 4.2.1.20). Catalysed by tryptophan synthase alpha chain: Desde_3748; tryptophan synthase beta chain: Desde_3747; tryptophan synthase beta chain: Desde_0730.

## Reaction sequence 5
(1) L-Aspartate <=> 4-Phospho-L-aspartate. Reaction R00480 (Desde_2711, Desde_3066), as in step 1 of reaction sequence 3.
(2) 4-Phospho-L-aspartate <=> L-Aspartate 4-semialdehyde. Reaction R02291 (Desde_3067), as in step 2 of reaction sequence 3.
(3) L-Aspartate 4-semialdehyde <=> L-Homoserine. L-Homoserine + NAD+ <=> L-Aspartate 4-semialdehyde + NADH + H+ (R01773, EC 1.1.1.3). Catalysed by homoserine dehydrogenase: Desde_1306, Desde_1970. Alternatively: L-Homoserine + NADP+ <=> L-Aspartate 4-semialdehyde + NADPH + H+ (R01775, EC 1.1.1.3). Catalysed by homoserine dehydrogenase: Desde_1306, Desde_1970.
(4) L-Homoserine <=> O-Phospho-L-homoserine. ATP + L-Homoserine <=> ADP + O-Phospho-L-homoserine (R01771, EC 2.7.1.39). Catalysed by homoserine kinase: Desde_1969.
(5) O-Phospho-L-homoserine <=> L-Threonine. O-Phospho-L-homoserine + H2O <=> L-Threonine + Orthophosphate (R01466, EC 4.2.3.1). Catalysed by threonine synthase: Desde_2522.

## Reaction sequence 6
(1) L-Valine <=> 3-Methyl-2-oxobutanoic acid. Reaction R01214 (Desde_1972), as in step 5 of reaction sequence 1.
(2) 3-Methyl-2-oxobutanoic acid <=> 2-Dehydropantoate. 5,10-Methylenetetrahydrofolate + 3-Methyl-2-oxobutanoic acid + H2O <=> Tetrahydrofolate + 2-Dehydropantoate (R01226, EC 2.1.2.11). Catalysed by 3-methyl-2-oxobutanoate hydroxymethyltransferase: Desde_0382.
(3) 2-Dehydropantoate <=> (R)-Pantoate. (R)-Pantoate + NADP+ <=> 2-Dehydropantoate + NADPH + H+ (R02472, EC 1.1.1.169). Catalysed by 2-dehydropantoate 2-reductase: Desde_0311, Desde_2616.
(4) New starting compound: L-Aspartate <=> beta-Alanine. L-Aspartate <=> beta-Alanine + CO2 (R00489, EC 4.1.1.11). Catalysed by aspartate 1-decarboxylase: Desde_0124.
(5) (R)-Pantoate + beta-Alanine <=> Pantothenate. ATP + (R)-Pantoate + beta-Alanine <=> AMP + Diphosphate + Pantothenate (R02473, EC 6.3.2.1). Catalysed by pantoate--beta-alanine ligase: Desde_0123.

## Reaction sequence 7
(1) 3-Methyl-2-oxobutanoic acid + Acetyl-CoA <=> alpha-Isopropylmalate. alpha-Isopropylmalate + CoA <=> Acetyl-CoA + 3-Methyl-2-oxobutanoic acid + H2O (R01213, EC 2.3.3.13). Catalysed by 2-isopropylmalate synthase: Desde_0931.
(2) alpha-Isopropylmalate <=> (2R,3S)-3-Isopropylmalate. alpha-Isopropylmalate <=> 2-Isopropylmaleate + H2O (R03968, EC 4.2.1.33). Catalysed by 3-isopropylmalate/(R)-2-methylmalate dehydratase large subunit: Desde_1977, Desde_2143; 3-isopropylmalate/(R)-2-methylmalate dehydratase small subunit: Desde_1978. Then: (2R,3S)-3-Isopropylmalate <=> 2-Isopropylmaleate + H2O (R04001, EC 4.2.1.33). Catalysed by 3-isopropylmalate/(R)-2-methylmalate dehydratase large subunit: Desde_1977, Desde_2143; 3-isopropylmalate/(R)-2-methylmalate dehydratase small subunit: Desde_1978.
(3) (2R,3S)-3-Isopropylmalate => 4-Methyl-2-oxopentanoate. (2R,3S)-3-Isopropylmalate + NAD+ <=> (2S)-2-Isopropyl-3-oxosuccinate + NADH + H+ (R04426, EC 1.1.1.85). Catalysed by 3-isopropylmalate dehydrogenase: Desde_1979. Then: 4-Methyl-2-oxopentanoate + CO2 <=> (2S)-2-Isopropyl-3-oxosuccinate (R01652). Non-enzymatic.

## Reaction sequence 8
(1) D-Glucose 1-phosphate <=> dTDP-glucose. dTTP + D-Glucose 1-phosphate <=> Diphosphate + dTDP-glucose (R02328, EC 2.7.7.24). Catalysed by glucose-1-phosphate thymidylyltransferase: Desde_0236.
(2) dTDP-glucose <=> dTDP-4-oxo-6-deoxy-D-glucose. dTDP-glucose <=> dTDP-4-oxo-6-deoxy-D-glucose + H2O (R06513, EC 4.2.1.46). Catalysed by dTDP-glucose 4,6-dehydratase: Desde_0235.
(3) dTDP-4-oxo-6-deoxy-D-glucose <=> dTDP-4-dehydro-beta-L-rhamnose (R06514, EC 5.1.3.13). Catalysed by dTDP-4-dehydrorhamnose 3,5-epimerase: Desde_3539.
(4) dTDP-4-dehydro-beta-L-rhamnose <=> dTDP-L-rhamnose. dTDP-L-rhamnose + NADP+ <=> dTDP-4-dehydro-beta-L-rhamnose + NADPH + H+ (R02777, EC 1.1.1.133). Catalysed by dTDP-4-dehydrorhamnose reductase: Desde_3833.

## Reaction sequence 9
(1) Siroheme <=> 12,18-Didecarboxysiroheme. Siroheme <=> 12,18-Didecarboxysiroheme + 2 CO2 (R12000, EC 4.1.1.111). Catalysed by siroheme decarboxylase: Desde_2795.
(2) 12,18-Didecarboxysiroheme <=> Fe-coproporphyrin III (R12001). Catalysed by Fe-coproporphyrin III synthase: Desde_2798.
(3) Fe-coproporphyrin III <=> Heme. Fe-coproporphyrin III + 2 S-Adenosyl-L-methionine <=> Heme + 2 CO2 + 2 5'-Deoxyadenosine + 2 L-Methionine (R12002, EC 1.3.98.6). Catalysed by AdoMet-dependent heme synthase: Desde_2796.

## Reaction sequence 10 (genes listed for only part of it)
(1) GTP <=> 2,5-Diamino-6-(5-phospho-D-ribosylamino)pyrimidin-4(3H)-one. GTP + 4 H2O <=> Formate + 2,5-Diamino-6-(5-phospho-D-ribosylamino)pyrimidin-4(3H)-one + 2 Orthophosphate (R00425, EC 3.5.4.25). Catalysed by 3,4-dihydroxy 2-butanone 4-phosphate synthase / GTP cyclohydrolase II: Desde_2264.
(2) 2,5-Diamino-6-(5-phospho-D-ribosylamino)pyrimidin-4(3H)-one <=> 5-Amino-6-(5'-phosphoribosylamino)uracil. 2,5-Diamino-6-(5-phospho-D-ribosylamino)pyrimidin-4(3H)-one + H2O <=> 5-Amino-6-(5'-phosphoribosylamino)uracil + Ammonia (R03459, EC 3.5.4.26). Catalysed by diaminohydroxyphosphoribosylaminopyrimidine deaminase / 5-amino-6-(5-phosphoribosylamino)uracil reductase: Desde_2262.
(3) 5-Amino-6-(5'-phosphoribosylamino)uracil <=> 5-Amino-6-(5'-phospho-D-ribitylamino)uracil. 5-Amino-6-(5'-phospho-D-ribitylamino)uracil + NADP+ <=> 5-Amino-6-(5'-phosphoribosylamino)uracil + NADPH + H+ (R03458, EC 1.1.1.193). Catalysed by diaminohydroxyphosphoribosylaminopyrimidine deaminase / 5-amino-6-(5-phosphoribosylamino)uracil reductase: Desde_2262.
(4) 5-Amino-6-(5'-phospho-D-ribitylamino)uracil <=> 5-Amino-6-(1-D-ribitylamino)uracil. Reaction R07280. No gene is listed for this step.
(5) New starting compound: D-Ribulose 5-phosphate <=> L-3,4-Dihydroxybutan-2-one 4-phosphate. D-Ribulose 5-phosphate <=> L-3,4-Dihydroxybutan-2-one 4-phosphate + Formate (R07281, EC 4.1.99.12). Catalysed by 3,4-dihydroxy 2-butanone 4-phosphate synthase / GTP cyclohydrolase II: Desde_2264.
(6) 5-Amino-6-(1-D-ribitylamino)uracil + L-3,4-Dihydroxybutan-2-one 4-phosphate <=> 6,7-Dimethyl-8-(D-ribityl)lumazine. 5-Amino-6-(1-D-ribitylamino)uracil + L-3,4-Dihydroxybutan-2-one 4-phosphate <=> 6,7-Dimethyl-8-(D-ribityl)lumazine + 2 H2O + Orthophosphate (R04457, EC 2.5.1.78). Catalysed by 6,7-dimethyl-8-ribityllumazine synthase: Desde_2265.
(7) 6,7-Dimethyl-8-(D-ribityl)lumazine <=> Riboflavin. 2 6,7-Dimethyl-8-(D-ribityl)lumazine <=> Riboflavin + 5-Amino-6-(1-D-ribitylamino)uracil (R00066, EC 2.5.1.9). Catalysed by riboflavin synthase: Desde_2263.
(8) Riboflavin <=> FMN. ATP + Riboflavin <=> ADP + FMN (R00549, EC 2.7.1.26). Catalysed by riboflavin kinase / FMN adenylyltransferase: Desde_3079.
(9) FMN <=> FAD. ATP + FMN <=> Diphosphate + FAD (R00161, EC 2.7.7.2). Catalysed by riboflavin kinase / FMN adenylyltransferase: Desde_3079.

## Reaction sequence 11 (genes listed for only part of it)
(1) Chorismate <=> Isochorismate (R01717, EC 5.4.4.2). Catalysed by menaquinone-specific isochorismate synthase: Desde_1960.
(2) Isochorismate <=> 2-Succinyl-5-enolpyruvyl-6-hydroxy-3-cyclohexene-1-carboxylate. Isochorismate + 2-Oxoglutarate <=> 2-Succinyl-5-enolpyruvyl-6-hydroxy-3-cyclohexene-1-carboxylate + CO2 (R08165, EC 2.2.1.9). Catalysed by 2-succinyl-5-enolpyruvyl-6-hydroxy-3-cyclohexene-1-carboxylate synthase: Desde_1961.
(3) 2-Succinyl-5-enolpyruvyl-6-hydroxy-3-cyclohexene-1-carboxylate <=> (1R,6R)-6-Hydroxy-2-succinylcyclohexa-2,4-diene-1-carboxylate. 2-Succinyl-5-enolpyruvyl-6-hydroxy-3-cyclohexene-1-carboxylate <=> (1R,6R)-6-Hydroxy-2-succinylcyclohexa-2,4-diene-1-carboxylate + Pyruvate (R08166, EC 4.2.99.20). Catalysed by 2-succinyl-6-hydroxy-2,4-cyclohexadiene-1-carboxylate synthase: Desde_1531.
(4) (1R,6R)-6-Hydroxy-2-succinylcyclohexa-2,4-diene-1-carboxylate <=> 2-Succinylbenzoate. 2-Succinylbenzoate + H2O <=> (1R,6R)-6-Hydroxy-2-succinylcyclohexa-2,4-diene-1-carboxylate (R04031, EC 4.2.1.113). Catalysed by o-succinylbenzoate synthase: Desde_1964.
(5) 2-Succinylbenzoate <=> 2-Succinylbenzoyl-CoA. ATP + 2-Succinylbenzoate + CoA <=> AMP + Diphosphate + 2-Succinylbenzoyl-CoA (R04030, EC 6.2.1.26). Catalysed by o-succinylbenzoate---CoA ligase: Desde_1963.
(6) 2-Succinylbenzoyl-CoA <=> 1,4-Dihydroxy-2-naphthoyl-CoA. 2-Succinylbenzoyl-CoA <=> 1,4-Dihydroxy-2-naphthoyl-CoA + H2O (R07263, EC 4.1.3.36). Catalysed by naphthoate synthase: Desde_1962.
(7) 1,4-Dihydroxy-2-naphthoyl-CoA <=> 1,4-Dihydroxy-2-naphthoate. Reaction R07262. No gene is listed for this step.
(8) 1,4-Dihydroxy-2-naphthoate + all-trans-Polyprenyl diphosphate <=> Demethylmenaquinol. all-trans-Polyprenyl diphosphate + 1,4-Dihydroxy-2-naphthoate <=> Demethylmenaquinol + Diphosphate + CO2 (R10757, EC 2.5.1.74). Catalysed by 1,4-dihydroxy-2-naphthoate polyprenyltransferase: Desde_3397.
(9) Demethylmenaquinol <=> Menaquinol. Demethylmenaquinol + S-Adenosyl-L-methionine <=> Menaquinol + S-Adenosyl-L-homocysteine (R09736, EC 2.1.1.163). Catalysed by demethylmenaquinone methyltransferase / 2-methoxy-6-polyprenyl-1,4-benzoquinol methylase: Desde_2536.

## Reaction sequence 12 (genes listed for only part of it)
(1) D-Glyceraldehyde 3-phosphate + Pyruvate <=> 1-Deoxy-D-xylulose 5-phosphate. Pyruvate + D-Glyceraldehyde 3-phosphate <=> 1-Deoxy-D-xylulose 5-phosphate + CO2 (R05636, EC 2.2.1.7). Catalysed by 1-deoxy-D-xylulose-5-phosphate synthase: Desde_2919.
(2) 1-Deoxy-D-xylulose 5-phosphate <=> 2-C-Methyl-D-erythritol 4-phosphate. 2-C-Methyl-D-erythritol 4-phosphate + NADP+ <=> 1-Deoxy-D-xylulose 5-phosphate + NADPH + H+ (R05688, EC 1.1.1.267). Catalysed by 1-deoxy-D-xylulose-5-phosphate reductoisomerase: Desde_3102.
(3) 2-C-Methyl-D-erythritol 4-phosphate <=> 4-(Cytidine 5'-diphospho)-2-C-methyl-D-erythritol. 2-C-Methyl-D-erythritol 4-phosphate + CTP <=> 4-(Cytidine 5'-diphospho)-2-C-methyl-D-erythritol + Diphosphate (R05633, EC 2.7.7.60). Catalysed by 2-C-methyl-D-erythritol 4-phosphate cytidylyltransferase: Desde_0397.
(4) 4-(Cytidine 5'-diphospho)-2-C-methyl-D-erythritol <=> 2-Phospho-4-(cytidine 5'-diphospho)-2-C-methyl-D-erythritol. 4-(Cytidine 5'-diphospho)-2-C-methyl-D-erythritol + ATP <=> 2-Phospho-4-(cytidine 5'-diphospho)-2-C-methyl-D-erythritol + ADP (R05634, EC 2.7.1.148). Catalysed by 4-diphosphocytidyl-2-C-methyl-D-erythritol kinase: Desde_0078.
(5) 2-Phospho-4-(cytidine 5'-diphospho)-2-C-methyl-D-erythritol <=> 2-C-Methyl-D-erythritol 2,4-cyclodiphosphate. 2-Phospho-4-(cytidine 5'-diphospho)-2-C-methyl-D-erythritol <=> 2-C-Methyl-D-erythritol 2,4-cyclodiphosphate + CMP (R05637, EC 4.6.1.12). Catalysed by 2-C-methyl-D-erythritol 2,4-cyclodiphosphate synthase: Desde_0398.
(6) 2-C-Methyl-D-erythritol 2,4-cyclodiphosphate <=> 1-Hydroxy-2-methyl-2-butenyl 4-diphosphate. 2-C-Methyl-D-erythritol 2,4-cyclodiphosphate + 2 Reduced ferredoxin <=> 1-Hydroxy-2-methyl-2-butenyl 4-diphosphate + H2O + 2 Oxidized ferredoxin (R08689, EC 1.17.7.1). Catalysed by (E)-4-hydroxy-3-methylbut-2-enyl-diphosphate synthase: Desde_3100. Alternatively: 1-Hydroxy-2-methyl-2-butenyl 4-diphosphate + H2O + Oxidized flavodoxin <=> 2-C-Methyl-D-erythritol 2,4-cyclodiphosphate + Reduced flavodoxin (R10859, EC 1.17.7.3). Catalysed by (E)-4-hydroxy-3-methylbut-2-enyl-diphosphate synthase: Desde_3100.
(7) 1-Hydroxy-2-methyl-2-butenyl 4-diphosphate <=> Isopentenyl diphosphate. 1-Hydroxy-2-methyl-2-butenyl 4-diphosphate + 2 Reduced ferredoxin + 2 H+ <=> Isopentenyl diphosphate + 2 Oxidized ferredoxin + H2O (R05884, EC 1.17.7.4). Catalysed by 4-hydroxy-3-methylbut-2-en-1-yl diphosphate reductase: Desde_2831.
(8) Isopentenyl diphosphate <=> Dimethylallyl diphosphate. Reaction R01123. No gene is listed for this step.

## Reaction sequence 13 (genes listed for only part of it)
(1) L-Glutamyl-tRNA(Glu) <=> (S)-4-Amino-5-oxopentanoate. L-Glutamyl-tRNA(Glu) + NADPH + H+ <=> (S)-4-Amino-5-oxopentanoate + tRNA(Glu) + NADP+ (R04109, EC 1.2.1.70). Catalysed by glutamyl-tRNA reductase: Desde_2801.
(2) (S)-4-Amino-5-oxopentanoate <=> 5-Aminolevulinate. 5-Aminolevulinate <=> (S)-4-Amino-5-oxopentanoate (R02272, EC 5.4.3.8). Catalysed by glutamate-1-semialdehyde 2,1-aminomutase: Desde_2794.
(3) 5-Aminolevulinate <=> Porphobilinogen. 2 5-Aminolevulinate <=> Porphobilinogen + 2 H2O (R00036, EC 4.2.1.24). Catalysed by porphobilinogen synthase: Desde_2797.
(4) Porphobilinogen <=> Hydroxymethylbilane. 4 Porphobilinogen + H2O <=> Hydroxymethylbilane + 4 Ammonia (R00084, EC 2.5.1.61). Catalysed by hydroxymethylbilane synthase: Desde_2800.
(5) Hydroxymethylbilane <=> Uroporphyrinogen III. Hydroxymethylbilane <=> Uroporphyrinogen III + H2O (R03165, EC 4.2.1.75). Catalysed by uroporphyrinogen III methyltransferase / synthase: Desde_2799.
(6) Uroporphyrinogen III <=> Precorrin 2. 2 S-Adenosyl-L-methionine + Uroporphyrinogen III <=> 2 S-Adenosyl-L-homocysteine + Precorrin 2 (R03194, EC 2.1.1.107). Catalysed by uroporphyrinogen III methyltransferase / synthase: Desde_2799.
(7) Precorrin 2 <=> Sirohydrochlorin. Precorrin 2 + NAD+ <=> Sirohydrochlorin + NADH + H+ (R03947, EC 1.3.1.76). Catalysed by precorrin-2 dehydrogenase: Desde_2802.
(8) Sirohydrochlorin <=> Siroheme. Reaction R02864. No gene is listed for this step.

## Reaction sequence 14 (genes listed for only part of it)
(1) Phosphoenolpyruvate + D-Erythrose 4-phosphate <=> 2-Dehydro-3-deoxy-D-arabino-heptonate 7-phosphate. Phosphoenolpyruvate + D-Erythrose 4-phosphate + H2O <=> 2-Dehydro-3-deoxy-D-arabino-heptonate 7-phosphate + Orthophosphate (R01826, EC 2.5.1.54). Catalysed by 3-deoxy-7-phosphoheptulonate synthase: Desde_2007; 3-deoxy-7-phosphoheptulonate synthase: Desde_2839.
(2) 2-Dehydro-3-deoxy-D-arabino-heptonate 7-phosphate <=> 3-Dehydroquinate. 2-Dehydro-3-deoxy-D-arabino-heptonate 7-phosphate <=> 3-Dehydroquinate + Orthophosphate (R03083, EC 4.2.3.4). Catalysed by 3-dehydroquinate synthase: Desde_2969.
(3) 3-Dehydroquinate <=> 3-Dehydroshikimate. 3-Dehydroquinate <=> 3-Dehydroshikimate + H2O (R03084, EC 4.2.1.10). Catalysed by 3-dehydroquinate dehydratase II: Desde_2957.
(4) 3-Dehydroshikimate <=> Shikimate. Reaction R02413. No gene is listed for this step.
(5) Shikimate <=> Shikimate 3-phosphate. ATP + Shikimate <=> ADP + Shikimate 3-phosphate (R02412, EC 2.7.1.71). Catalysed by shikimate kinase: Desde_2970.
(6) Shikimate 3-phosphate <=> 5-O-(1-Carboxyvinyl)-3-phosphoshikimate. Phosphoenolpyruvate + Shikimate 3-phosphate <=> Orthophosphate + 5-O-(1-Carboxyvinyl)-3-phosphoshikimate (R03460, EC 2.5.1.19). Catalysed by 3-phosphoshikimate 1-carboxyvinyltransferase: Desde_2837.
(7) 5-O-(1-Carboxyvinyl)-3-phosphoshikimate <=> Chorismate. 5-O-(1-Carboxyvinyl)-3-phosphoshikimate <=> Chorismate + Orthophosphate (R01714, EC 4.2.3.5). Catalysed by chorismate synthase: Desde_2971.

## Reaction sequence 15 (genes listed for only part of it)
(1) Ammonia <=> L-Glutamine. ATP + L-Glutamate + Ammonia <=> ADP + Orthophosphate + L-Glutamine (R00253, EC 6.3.1.2). Catalysed by glutamine synthetase: Desde_0796, Desde_0913, Desde_1261.
(2) L-Glutamine <=> Carbamoyl phosphate. 2 ATP + L-Glutamine + HCO3- + H2O <=> 2 ADP + Orthophosphate + L-Glutamate + Carbamoyl phosphate (R00575, EC 6.3.5.5). Catalysed by carbamoyl-phosphate synthase large subunit: Desde_0350, Desde_3386; carbamoyl-phosphate synthase small subunit: Desde_3387.
(3) Carbamoyl phosphate <=> L-Citrulline. Carbamoyl phosphate + L-Ornithine <=> Orthophosphate + L-Citrulline (R01398, EC 2.1.3.3). Catalysed by ornithine carbamoyltransferase: Desde_0660.
(4) L-Citrulline <=> N-(L-Arginino)succinate. ATP + L-Citrulline + L-Aspartate <=> AMP + Diphosphate + N-(L-Arginino)succinate (R01954, EC 6.3.4.5). Catalysed by argininosuccinate synthase: Desde_0661.
(5) N-(L-Arginino)succinate <=> L-Arginine. N-(L-Arginino)succinate <=> Fumarate + L-Arginine (R01086, EC 4.3.2.1). Catalysed by argininosuccinate lyase: Desde_0662.
(6) L-Arginine <=> CO2 + Ammonia. Reaction R13308. No gene is listed for this step.

## Reaction sequence 16
(1) Chorismate <=> Prephenate (R01715, EC 5.4.99.5). Catalysed by chorismate mutase: Desde_2840; chorismate mutase: Desde_2823.
(2) Prephenate <=> Phenylpyruvate. Prephenate <=> Phenylpyruvate + H2O + CO2 (R01373, EC 4.2.1.51). Catalysed by prephenate dehydratase: Desde_2520.
(3) Phenylpyruvate <=> L-Phenylalanine. L-Phenylalanine + 2-Oxoglutarate <=> Phenylpyruvate + L-Glutamate (R00694, EC 2.6.1.1, 2.6.1.9). Catalysed by histidinol-phosphate aminotransferase: Desde_1394; aspartate aminotransferase: Desde_1844.

## Reaction sequence 17
(1) Dimethylallyl diphosphate + Isopentenyl diphosphate <=> Geranyl diphosphate. Dimethylallyl diphosphate + Isopentenyl diphosphate <=> Diphosphate + Geranyl diphosphate (R01658, EC 2.5.1.1). Catalysed by geranylgeranyl diphosphate synthase, type II: Desde_2922.
(2) Geranyl diphosphate + Isopentenyl diphosphate <=> trans,trans-Farnesyl diphosphate. Geranyl diphosphate + Isopentenyl diphosphate <=> Diphosphate + trans,trans-Farnesyl diphosphate (R02003, EC 2.5.1.10). Catalysed by geranylgeranyl diphosphate synthase, type II: Desde_2922.
(3) trans,trans-Farnesyl diphosphate + Isopentenyl diphosphate <=> Geranylgeranyl diphosphate. trans,trans-Farnesyl diphosphate + Isopentenyl diphosphate <=> Diphosphate + Geranylgeranyl diphosphate (R02061, EC 2.5.1.29). Catalysed by geranylgeranyl diphosphate synthase, type II: Desde_2922.

## Reaction sequence 18 (genes listed for only part of it)
(1) D-Glucose 1-phosphate <=> ADP-glucose. ATP + D-Glucose 1-phosphate <=> Diphosphate + ADP-glucose (R00948, EC 2.7.7.27). Catalysed by glucose-1-phosphate adenylyltransferase: Desde_2652, Desde_2653.
(2) ADP-glucose <=> Amylose. ADP-glucose + Amylose <=> ADP + Amylose (R02421, EC 2.4.1.21). Catalysed by starch synthase: Desde_2651.
(3) Amylose <=> Starch (R02110, EC 2.4.1.18). Catalysed by 1,4-alpha-glucan branching enzyme: Desde_2655.
(4) Starch <=> Maltodextrin. Reaction R11261. No gene is listed for this step.
(5) Maltodextrin <=> 1-alpha-D-[(1->4)-alpha-D-Glucosyl](n-1)-alpha-D-glucopyranoside. Reaction R01824. No gene is listed for this step.
(6) 1-alpha-D-[(1->4)-alpha-D-Glucosyl](n-1)-alpha-D-glucopyranoside <=> alpha,alpha-Trehalose. Reaction R11256. No gene is listed for this step.

## Further reactions
3-Oxo-OPC8-CoA <=> OPC6-CoA. OPC6-CoA + Acetyl-CoA <=> CoA + 3-Oxo-OPC8-CoA (R07891, EC 2.3.1.16). Catalysed by acetyl-CoA acyltransferase: Desde_3890.
3-Oxo-OPC6-CoA <=> OPC4-CoA. OPC4-CoA + Acetyl-CoA <=> CoA + 3-Oxo-OPC6-CoA (R07895, EC 2.3.1.16). Catalysed by acetyl-CoA acyltransferase: Desde_3890.
3-Oxo-OPC4-CoA <=> (+)-7-Isojasmonic acid CoA. (+)-7-Isojasmonic acid CoA + Acetyl-CoA <=> CoA + 3-Oxo-OPC4-CoA (R07899, EC 2.3.1.16). Catalysed by acetyl-CoA acyltransferase: Desde_3890.
Acetyl-CoA <=> Acetoacetyl-CoA. 2 Acetyl-CoA <=> CoA + Acetoacetyl-CoA (R00238, EC 2.3.1.16, 2.3.1.9). Catalysed by acetyl-CoA C-acetyltransferase: Desde_0524, Desde_0528, Desde_2308, Desde_2981, Desde_3604; acetyl-CoA acyltransferase: Desde_3890.
Uroporphyrinogen III <=> Coproporphyrinogen III. Uroporphyrinogen III <=> Coproporphyrinogen III + 4 CO2 (R03197, EC 4.1.1.37). Catalysed by uroporphyrinogen decarboxylase: Desde_0171.
2-Phosphoglycolate <=> Glycolate. 2-Phosphoglycolate + H2O <=> Glycolate + Orthophosphate (R01334, EC 3.1.3.18). Catalysed by phosphoglycolate phosphatase: Desde_0990.
Glycolate + Oxygen <=> Glyoxylate + Hydrogen peroxide (R00475, EC 1.1.3.15). Catalysed by glycolate dehydrogenase FAD-linked subunit: Desde_0777, Desde_2144, Desde_3757, Desde_3758, Desde_3878; glycolate dehydrogenase iron-sulfur subunit: Desde_2145, Desde_3759, Desde_3877.
Glyoxylate + L-Glutamate <=> 2-Oxoglutarate + Glycine. Glycine + 2-Oxoglutarate <=> Glyoxylate + L-Glutamate (R00372, EC 2.6.1.44, 2.6.1.-). Catalysed by alanine-glyoxylate transaminase / serine-glyoxylate transaminase / serine-pyruvate transaminase: Desde_4163; 2-aminoadipate transaminase: Desde_2754.
Glycine <=> L-Serine. 5,10-Methylenetetrahydrofolate + Glycine + H2O <=> Tetrahydrofolate + L-Serine (R00945, EC 2.1.2.1). Catalysed by glycine hydroxymethyltransferase: Desde_4139.
L-Serine + Glyoxylate <=> Hydroxypyruvate + Glycine (R00588, EC 2.6.1.45). Catalysed by alanine-glyoxylate transaminase / serine-glyoxylate transaminase / serine-pyruvate transaminase: Desde_4163.
Hydroxypyruvate <=> D-Glycerate. D-Glycerate + NAD+ <=> Hydroxypyruvate + NADH + H+ (R01388, EC 1.1.1.26). Catalysed by glyoxylate reductase: Desde_2277.
Glycine <=> Ammonia. Glycine + Tetrahydrofolate + NAD+ <=> 5,10-Methylenetetrahydrofolate + Ammonia + CO2 + NADH + H+ (R01221, EC 1.4.1.27). Catalysed by glycine cleavage system P protein (glycine dehydrogenase) subunit 1: Desde_3414; glycine cleavage system P protein (glycine dehydrogenase) subunit 2: Desde_3413; dihydrolipoyl dehydrogenase: Desde_3461; glycine cleavage system T protein (aminomethyltransferase): Desde_3416; glycine cleavage system H protein: Desde_3415.
2-Methoxy-6-all-trans-polyprenyl-1,4-benzoquinol <=> 5-Methoxy-2-methyl-3-(all-trans-polyprenyl)benzene-1,4-diol. S-Adenosyl-L-methionine + 2-Methoxy-6-all-trans-polyprenyl-1,4-benzoquinol <=> S-Adenosyl-L-homocysteine + 5-Methoxy-2-methyl-3-(all-trans-polyprenyl)benzene-1,4-diol (R09737, EC 2.1.1.201). Catalysed by demethylmenaquinone methyltransferase / 2-methoxy-6-polyprenyl-1,4-benzoquinol methylase: Desde_2536.
D-Mannose 1-phosphate <=> GDP-mannose. GTP + D-Mannose 1-phosphate <=> Diphosphate + GDP-mannose (R00885, EC 2.7.7.13). Catalysed by mannose-1-phosphate guanylyltransferase: Desde_0769.
Anthraniloyl-CoA <=> 2-Methylquinolin-4-ol. Anthraniloyl-CoA + 2 Malonyl-CoA <=> 2-Methylquinolin-4-ol + 3 CO2 + 3 CoA (R12049, EC 2.3.1.-). Catalysed by acyl carrier protein: Desde_3277.

Name of this pathway: Biosynthesis of secondary metabolites - Desulfitobacterium dehalogenans
KEGG pathway ddh01110
Class: Pathway map
